One subsystem of C_ramosum (behzadk/ParaGEM), a genome-scale metabolic model of an organism or community that the file does not name: 6 reactions and 8 genes.
The model file names no subsystems; reactions are grouped by the subsystem or pathway that their identifiers have in BiGG, VMH, KEGG or MetaCyc, so a group may be only a fragment of its pathway.

1. Glycerate kinase, EC 2.7.1.31
   ATP + (R)-Glycerate => D-Glycerate 2-phosphate + ADP + H+  (cytosol)
   Genes: EDS17348_1

2. Phosphoglycerate dehydrogenase, EC 1.1.1.95
   3-Phospho-D-glycerate + Nicotinamide adenine dinucleotide => 3-Phosphohydroxypyruvate + H+ + Nicotinamide adenine dinucleotide - reduced  (cytosol)
   Genes: EDS17857_1

3. Phosphoserine transaminase, EC 2.6.1.52
   3-Phosphohydroxypyruvate + L-Glutamate => 2-Oxoglutarate + O-Phospho-L-serine  (cytosol)
   Genes: EDS17858_1

4. Phosphoserine phosphatase (L-serine), EC 3.1.3.3
   H2O + O-Phospho-L-serine => Phosphate + L-Serine  (cytosol)
   Genes: EDS17730_1 or EDS18799_1

5. Glycine hydroxymethyltransferase, reversible, EC 2.1.2.1
   L-Serine + 5,6,7,8-Tetrahydrofolate <=> Glycine + H2O + 5,10-Methylenetetrahydrofolate  (cytosol)
   Genes: EDS19677_1

6. L-serine deaminase, EC 4.3.1.19
   L-Serine => Ammonium + Pyruvate  (cytosol)
   Genes: EDS18632_1 or EDS19389_1

Genes: EDS19677_1, EDS17348_1, EDS17857_1, EDS17858_1, EDS17730_1, EDS18799_1, EDS18632_1, EDS19389_1

Subsystem: Glycine and Serine Metabolism